Path2Models BMID000000142366: Arginine and proline metabolism
Organism: Vibrio cholerae LMA3984-4
46 reactions and 34 genes.
The model assigns no subsystems; reactions are grouped by the KEGG pathway of their KEGG reaction, so a group may be only a fragment of its pathway. Arrows are two-way because the pipeline did not curate directions.

- H(+) + L-glutamine zwitterion + ADP + phosphate <=> NH4(+) + ATP + L-glutamate in the intracellular. L-Glutamate:ammonia ligase (ADP-forming) (EC 6.3.1.2), encoded by VCLMA_A2436 or VCLMA_A0411. KEGG R00253.
- H2O + NAD(+) + L-glutamate <=> H(+) + NADH(2-) + NH4(+) + 2-oxoglutarate in the intracellular. L-glutamate:NAD+ oxidoreductase (deaminating) (EC 1.4.1.2, 1.4.1.3, 1.4.1.4), encoded by VCLMA_A1291 or VCLMA_A2083 or VCLMA_A2084 or VCLMA_A2085 or VCLMA_A2086. KEGG R00243.
- 2-oxoglutarate + N(2)-acetyl-L-ornithine zwitterion <=> 2-acetamido-5-oxopentanoate + L-glutamate in the intracellular. N2-Acetyl-L-ornithine:2-oxoglutarate aminotransferase (EC 2.6.1.11), encoded by VCLMA_A2313. KEGG R02283.
- H(+) + N-acetyl-L-gamma-glutamyl phosphate(3-) + NADPH <=> 2-acetamido-5-oxopentanoate + NADP(+) + phosphate in the intracellular. N-acetyl-L-glutamate-5-semialdehyde:NADP+ 5-oxidoreductase (phosphrylating) (EC 1.2.1.38), encoded by VCLMA_A2338. KEGG R03443.
- 2 H2O + (S)-1-pyrroline-5-carboxylate + NADP(+) <=> H(+) + NADPH + L-glutamate in the intracellular. (S)-1-pyrroline-5-carboxylate:NADP+ oxidoreductase (EC 1.5.1.12), encoded by VCLMA_B0822. KEGG R00708.
- H2O + L-glutamine zwitterion <=> NH4(+) + L-glutamate in the intracellular. L-Glutamine amidohydrolase (EC 1.4.1.13, 1.4.7.1, 3.5.1.2, 3.5.1.38, 4.3.3.6, 6.3.5.4, 6.3.5.5), encoded by VCLMA_A0411 or VCLMA_A2436. KEGG R00256.
- 2 H2O + (S)-1-pyrroline-5-carboxylate + NAD(+) <=> H(+) + NADH(2-) + L-glutamate in the intracellular. (S)-1-pyrroline-5-carboxylate:NAD+ oxidoreductase (EC 1.5.1.-, 1.5.1.12), encoded by VCLMA_B0822. KEGG R00707.
- H(+) + CoA + N-acetyl-L-glutamate(2-) <=> acetyl-CoA(4-) + L-glutamate in the intracellular. acetyl-CoA:L-glutamate N-acetyltransferase (EC 2.1.4.1, 2.3.1.1), encoded by VCLMA_A2033. KEGG R00259.
- H(+) + N-acetylputrescinium + CoA <=> putrescine + acetyl-CoA(4-) in the intracellular. acetyl-CoA:putrescine N-acetyltransferase (EC 2.3.1.57), encoded by VCLMA_B0706. KEGG R01154.
- H2O + agmatinium(2+) <=> urea + putrescine in the intracellular. Agmatine amidinohydrolase (EC 3.5.3.11), encoded by VCLMA_B0591. KEGG R01157.
- H(+) + L-ornithinium(1+) <=> putrescine + CO(2) in the intracellular. L-ornithine carboxy-lyase (putrescine-forming) (EC 4.1.1.17), encoded by VCLMA_B0812. KEGG R00670.
- H(+) + L-argininium(1+) <=> CO(2) + agmatinium(2+) in the intracellular. L-arginine carboxy-lyase (agmatine-forming) (EC 4.1.1.19), encoded by VCLMA_B0592. KEGG R00566.
- H(+) + carboxyspermidine <=> spermidine(3+) + CO(2) in the intracellular. carboxyspermidine carboxy-lyase (spermidine-forming) (EC 4.1.1.-, 4.1.1.96), encoded by VCLMA_A1413. KEGG R09081.
- H(+) + carboxynorspermidine <=> CO(2) + bis(3-azaniumylpropyl)azanium in the intracellular. carboxynorspermidine carboxy-lyase (norspermidine-forming) (EC 4.1.1.-, 4.1.1.96), encoded by VCLMA_A1413. KEGG R09082.
- H2O + NADP(+) + carboxyspermidine <=> H(+) + putrescine + L-aspartate 4-semialdehyde + NADPH in the intracellular. carboxyspermidine:NADP+ oxidoreductase (EC 1.5.1.43), encoded by VCLMA_A1414. KEGG R09079.
- H2O + NADP(+) + carboxynorspermidine <=> H(+) + propane-1,3-diamine + L-aspartate 4-semialdehyde + NADPH in the intracellular. carboxynorspermidine:NADP+ oxidoreductase (EC 1.5.1.-, 1.5.1.43), encoded by VCLMA_A1414. KEGG R09080.
- putrescine + acetate <=> N-acetylputrescinium + H2O in the intracellular. N-Acetylputrescine acetylhydrolase (EC 3.5.1.62), encoded by VCLMA_B0706. KEGG R01156.
- succinate(2-) + L-glutamate <=> N-(3-carboxylatopropanoyl)-L-glutamate(3-) + H2O in the intracellular. N-succinyl-L-glutamate amidohydrolase (EC 3.5.1.96), encoded by VCLMA_A1088. KEGG R00411.
- 2 H(+) + NADH(2-) + N-(3-carboxylatopropanoyl)-L-glutamate(3-) <=> N-succinyl-L-glutamic 5-semialdehyde(2-) + H2O + NAD(+) in the intracellular. N-succinyl-L-glutamate 5-semialdehyde:NAD+ oxidoreductase (EC 1.2.1.71), encoded by VCLMA_A2311. KEGG R05049.
- H(+) + H(+) + NADH(2-) + (S)-1-pyrroline-5-carboxylate <=> L-proline + NAD(+) in the intracellular. L-Proline:NAD+ 5-oxidoreductase (EC 1.5.1.2, 1.5.99.8), encoded by VCLMA_A0418 or VCLMA_B0822. KEGG R01248.
- H(+) + H(+) + NADH(2-) + 1-pyrroline-3-hydroxy-5-carboxylate <=> NAD(+) + trans-4-hydroxy-L-proline zwitterion in the intracellular. trans-4-Hydroxy-L-proline:NAD+ 5-oxidoreductase (EC 1.5.1.12, 1.5.1.2), encoded by VCLMA_A0418. KEGG R03291.
- H(+) + H(+) + NADPH + 1-pyrroline-3-hydroxy-5-carboxylate <=> NADP(+) + trans-4-hydroxy-L-proline zwitterion in the intracellular. trans-4-Hydroxy-L-proline:NADP+ 5-oxidoreductase (EC 1.5.1.12, 1.5.1.2), encoded by VCLMA_A0418. KEGG R03293.
- H(+) + FADH2 + 1-pyrroline-3-hydroxy-5-carboxylate <=> trans-4-hydroxy-L-proline zwitterion + FAD in the intracellular. trans-4-Hydroxy-L-proline:(acceptor) oxidoreductase (EC 1.5.-.-, 1.5.1.12, 1.5.99.8), encoded by VCLMA_A0418. KEGG R03295.
- 2 H(+) + (S)-1-pyrroline-5-carboxylate + NADPH <=> L-proline + NADP(+) in the intracellular. L-Proline:NADP+ 5-oxidoreductase (EC 1.5.1.2), encoded by VCLMA_A0418 or VCLMA_B0822. KEGG R01251.
- 2 H2O + NADP(+) + 1-pyrroline-3-hydroxy-5-carboxylate <=> H(+) + 4-hydroxy-L-glutamate(1-) + NADPH in the intracellular. L-1-Pyrroline-3-hydroxy-5-carboxylate:NADP+ oxidoreductase (EC 1.5.1.12), encoded by VCLMA_B0822. KEGG R04445.
- 2 H2O + NAD(+) + 1-pyrroline-3-hydroxy-5-carboxylate <=> H(+) + NADH(2-) + 4-hydroxy-L-glutamate(1-) in the intracellular. L-1-Pyrroline-3-hydroxy-5-carboxylate:NAD+ oxidoreductase (EC 1.5.1.-, 1.5.1.12), encoded by VCLMA_B0822. KEGG R04444.
- H2O + L-4-hydroxyglutamate semialdehyde + NAD(+) <=> 2 H(+) + NADH(2-) + 4-hydroxy-L-glutamate(1-) in the intracellular. L-erythro-4-Hydroxyglutamate:NAD+ oxidoreductase (EC 1.5.1.12, 1.5.99.8), encoded by VCLMA_B0822. KEGG R05051.
- H2O + L-glutamic 5-semialdehyde zwitterion + NAD(+) <=> 2 H(+) + NADH(2-) + L-glutamate in the intracellular. L-Glutamate 5-semialdehyde:NAD+ oxidoreductase (EC 1.5.1.12), encoded by VCLMA_B0822. KEGG R00245.
- ATP + L-glutamate <=> L-gamma-glutamyl phosphate(2-) + ADP in the intracellular. ATP:L-glutamate 5-phosphotransferase (EC 2.7.2.11), encoded by VCLMA_A1996. KEGG R00239.
- H(+) + L-gamma-glutamyl phosphate(2-) + NADPH <=> L-glutamic 5-semialdehyde zwitterion + NADP(+) + phosphate in the intracellular. L-glutamate-5-semialdehyde:NADP+ 5-oxidoreductase (phosphorylating) (EC 1.2.1.41), encoded by VCLMA_A1995. KEGG R03313.
- H2O + 4-ammoniobutanal + NADP(+) <=> 2 H(+) + 4-aminobutanoate + NADPH in the intracellular. 4-Aminobutyraldehyde:NAD+ oxidoreductase (EC 1.2.1.3), encoded by VCLMA_A1572. KEGG R01986.
- H2O + 4-ammoniobutanal + NAD(+) <=> 2 H(+) + NADH(2-) + 4-aminobutanoate in the intracellular. 4-aminobutanal:NAD+ 1-oxidoreductase (EC 1.2.1.-, 1.2.1.19, 1.2.1.3), encoded by VCLMA_A1572. KEGG R02549.
- 2 H(+) + NADH(2-) + 4-acetamidobutanoate <=> 4-acetamidobutanal + H2O + NAD(+) in the intracellular. N4-Acetylaminobutanal:NAD+ oxidoreductase (EC 1.2.1.3), encoded by VCLMA_A1572. KEGG R05050.
- 4 H2O + 2 L-citrulline zwitterion + 2 nitric oxide + 3 NADP(+) <=> H(+) + 4 dioxygen + 3 NADPH + 2 L-argininium(1+) in the intracellular. L-Arginine,NADPH:oxygen oxidoreductase (nitric-oxide-forming) (EC 1.14.13.165, 1.14.13.39), encoded by VCLMA_A0381. KEGG R00557.
- L-argininium(1+) + fumarate(2-) <=> (N(omega)-L-arginino)succinate(1-) in the intracellular. 2-(Nomega-L-arginino)succinate arginine-lyase (fumarate-forming) (EC 4.3.2.1), encoded by VCLMA_A2335. KEGG R01086.
- H(+) + diphosphate(3-) + AMP + (N(omega)-L-arginino)succinate(1-) <=> L-citrulline zwitterion + ATP + L-aspartate(1-) in the intracellular. L-Citrulline:L-aspartate ligase (AMP-forming) (EC 6.3.4.5), encoded by VCLMA_A2336. KEGG R01954.
- H(+) + L-citrulline zwitterion + phosphate <=> L-ornithinium(1+) + carbamoyl phosphate(2-) in the intracellular. Carbamoyl-phosphate:L-ornithine carbamoyltransferase (EC 2.1.3.3), encoded by VCLMA_A2209. KEGG R01398.
- H2O + N(2)-acetyl-L-ornithine zwitterion <=> L-ornithinium(1+) + acetate in the intracellular. N2-Acetyl-L-ornithine amidohydrolase (EC 3.5.1.14, 3.5.1.16), encoded by VCLMA_A2339. KEGG R00669.
- L-ornithinium(1+) + N-acetyl-L-glutamate(2-) <=> N(2)-acetyl-L-ornithine zwitterion + L-glutamate in the intracellular. N2-Acetyl-L-ornithine:L-glutamate N-acetyltransferase (EC 2.3.1.35), encoded by VCLMA_A2339. KEGG R02282.
- H2O + NADP(+) + L-glutamate <=> H(+) + NH4(+) + 2-oxoglutarate + NADPH in the intracellular. L-Glutamate:NADP+ oxidoreductase (deaminating) (EC 1.4.1.13, 1.4.1.2, 1.4.1.3, 1.4.1.4), encoded by VCLMA_A1291 or VCLMA_A2083 or VCLMA_A2084 or VCLMA_A2085 or VCLMA_A2086. KEGG R00248.
- H2O + L-argininium(1+) <=> NH4(+) + L-citrulline zwitterion in the intracellular. L-Arginine iminohydrolase (EC 3.5.3.15, 3.5.3.6), encoded by VCLMA_A0381. KEGG R00552.
- H2O + N-acetyl-L-citrullinate <=> L-citrulline zwitterion + acetate in the intracellular. N-acetyl-L-citrulline amidohydrolase (EC 3.5.1.16, 3.5.1.-), encoded by VCLMA_A2339. KEGG R09107.
- H(+) + CoA + N(2)-(3-carboxylatopropionyl)-L-arginine(1-) <=> L-argininium(1+) + succinyl-CoA(5-) in the intracellular. succinyl-CoA:L-arginine N2-succinyltransferase (EC 2.3.1.109), encoded by VCLMA_A2312. KEGG R00832.
- H(+) + AH2 + (S)-1-pyrroline-5-carboxylate <=> L-proline + an oxidized electron acceptor in the intracellular. L-proline:(acceptor) oxidoreductase (EC 1.5.99.8), encoded by VCLMA_B0822 or VCLMA_A0418. KEGG R01253.
- ATP + N-acetyl-L-glutamate(2-) <=> N-acetyl-L-gamma-glutamyl phosphate(3-) + ADP in the intracellular. ATP:N-acetyl-L-glutamate 5-phosphotransferase (EC 2.7.2.8), encoded by VCLMA_A2337. KEGG R02649.
- pyruvate + glyoxylate <=> D-4-hydroxy-2-oxoglutarate in the intracellular. D-4-Hydroxy-2-oxoglutarate glyoxylate-lyase (EC 4.1.1.3, 4.1.2.14, 4.1.3.16), encoded by VCLMA_A0704 or VCLMA_A0705 or VCLMA_A0706 or VCLMA_A0251. KEGG R00471.